Lysine biosynthesis in Gardnerella vaginalis
Subsystem of 2702.467 (emmamglass/bacterialvaginosis_interactions), a genome-scale metabolic model of Gardnerella vaginalis. It holds 3 reactions and 4 genes.
The model file names no subsystems; reactions are grouped by the subsystem or pathway that their identifiers have in BiGG, VMH, KEGG or MetaCyc, so a group may be only a fragment of its pathway.
Identifiers like pacd:EGX94_09825 are KEGG genes, often of other species, which seem to stand in for this genome's matching genes.

1. Udp-N-Acetylmuramoyl-L-Alanyl-D-Glutamate:(L)-Meso-2,6-Diaminoheptanedioate Gamma-Ligase (Adp-Forming), EC 6.3.2.13
   meso-2,6-Diaminopimelate + UDP-N-acetylmuramoyl-L-alanyl-D-glutamate + ATP → UDP-N-acetylmuramoyl-L-alanyl-D-gamma-glutamyl-meso-2-6-diaminopimelate + ADP + Phosphate + H+  (cytosol)
   Genes: pacd:EGX94_09825

2. UDP-N-acetylmuramoyl-L-alanyl-D-glutamyl-meso-2,6-diaminopimeloyl-D-alanyl-D-alanine synthetase, EC 6.3.2.10, 6.3.2.15
   UDP-N-acetylmuramoyl-L-alanyl-D-gamma-glutamyl-meso-2-6-diaminopimelate + ATP + Ala-Ala ⇌ ADP + Phosphate + H+ + UDP-N-acetylmuramoyl-L-alanyl-D-glutamyl-6-carboxy-L-lysyl-D-alanyl- D-alanine  (cytosol)
   Genes: gvh:HMPREF9231_1087 or slac:SKTS_14590

3. N-Succinyl-LL-2,6-diaminoheptanedioate amidohydrolase, EC 3.5.1.18
   N-Succinyl-L-2,6-diaminopimelate + H2O ⇌ LL-2,6-Diaminopimelate + Succinate  (cytosol)
   Genes: sgo:SGO_0459